One subsystem of Path2Models BMID000000141047, a genome-scale metabolic model of Bifidobacterium bifidum (strain PRL2010): 6 reactions and 17 genes.
The model assigns no subsystems; reactions are grouped by the KEGG pathway of their KEGG reaction, so a group may be only a fragment of its pathway. Arrows are two-way because the pipeline did not curate directions.

1. UDP-N-acetylmuramoyl-L-alanine:D-glutamate ligase(ADP-forming), EC 6.3.2.9
   H(+) + ADP + phosphate + UDP-N-acetylmuramoyl-L-alanyl-D-glutamate(4-) <=> UDP-N-acetylmuramoyl-L-alaninate(3-) + ATP + D-glutamate  (intracellular)
   Genes: BBPR_0554 or MetaCyc_GHBC_533_MONOMER or MetaCyc_GHBC_1637_MONOMER
   KEGG R02783

2. glutamate racemase, EC 5.1.1.3
   L-glutamate <=> D-glutamate  (intracellular)
   Genes: BBPR_0465 or MetaCyc_GHBC_450_MONOMER
   KEGG R00260

3. UDP-N-acetylmuramate:L-alanine ligase (ADP-forming), EC 6.3.2.8
   H(+) + UDP-N-acetylmuramoyl-L-alaninate(3-) + ADP + phosphate <=> ATP + L-alanine zwitterion + UDP-N-acetyl-alpha-D-muramate  (intracellular)
   Genes: BBPR_0557 or MetaCyc_GHBC_536_MONOMER
   KEGG R03193

4. L-Glutamine amidohydrolase, EC 1.4.1.13, 1.4.7.1, 3.5.1.2, 3.5.1.38, 4.3.3.6, 6.3.5.4, 6.3.5.5
   H2O + L-glutamine zwitterion <=> NH4(+) + L-glutamate  (intracellular)
   Genes: BBPR_0531 or BBPR_0688 or MetaCyc_GHBC_810_MONOMER or MetaCyc_GHBC_1240_MONOMER or MetaCyc_GHBC_1241_MONOMER
   KEGG R00256

5. L-Glutamate:NADP+ oxidoreductase (deaminating), EC 1.4.1.13, 1.4.1.2, 1.4.1.3, 1.4.1.4
   H2O + NADP(+) + L-glutamate <=> H(+) + NH4(+) + 2-oxoglutarate + NADPH  (intracellular)
   Genes: BBPR_0021 or BBPR_0291 or BBPR_0842 or BBPR_0844 or MetaCyc_GHBC_20_MONOMER
   KEGG R00248

6. L-glutamate:NAD+ oxidoreductase (deaminating), EC 1.4.1.2, 1.4.1.3, 1.4.1.4
   H2O + NAD(+) + L-glutamate <=> H(+) + NADH(2-) + NH4(+) + 2-oxoglutarate  (intracellular)
   Genes: BBPR_0021 or BBPR_0291 or BBPR_0842 or BBPR_0844
   KEGG R00243

Genes: BBPR_0021, BBPR_0291, BBPR_0842, BBPR_0844, MetaCyc_GHBC_20_MONOMER, BBPR_0557, MetaCyc_GHBC_536_MONOMER, BBPR_0554, MetaCyc_GHBC_533_MONOMER, MetaCyc_GHBC_1637_MONOMER, BBPR_0465, MetaCyc_GHBC_450_MONOMER, BBPR_0531, BBPR_0688, MetaCyc_GHBC_810_MONOMER, MetaCyc_GHBC_1240_MONOMER, MetaCyc_GHBC_1241_MONOMER

Subsystem: D-Glutamine and D-glutamate metabolism